A KEGG organism pathway
Organism: Streptococcus agalactiae NGBS572 (Prokaryotes > Bacteria > Bacilli > Streptococcus)
Projected from a reference pathway through KEGG orthologs, so not all of it need apply to this organism.

## Reactions
3-Oxoacyl-CoA <=> (3S)-3-Hydroxyacyl-CoA. (3S)-3-Hydroxyacyl-CoA + NAD+ <=> 3-Oxoacyl-CoA + NADH + H+ (R01778, EC 1.1.1.35). Catalysed by 3-hydroxyacyl-CoA dehydrogenase: EN73_08195.
3-Oxohexanoyl-CoA <=> (S)-Hydroxyhexanoyl-CoA. (S)-Hydroxyhexanoyl-CoA + NAD+ <=> 3-Oxohexanoyl-CoA + NADH + H+ (R04748, EC 1.1.1.35). Catalysed by 3-hydroxyacyl-CoA dehydrogenase: EN73_08195.
3-Oxooctanoyl-CoA <=> (S)-3-Hydroxyoctanoyl-CoA. (S)-3-Hydroxyoctanoyl-CoA + NAD+ <=> 3-Oxooctanoyl-CoA + NADH + H+ (R04745, EC 1.1.1.35). Catalysed by 3-hydroxyacyl-CoA dehydrogenase: EN73_08195.
3-Oxodecanoyl-CoA <=> (S)-Hydroxydecanoyl-CoA. (S)-Hydroxydecanoyl-CoA + NAD+ <=> 3-Oxodecanoyl-CoA + NADH + H+ (R04743, EC 1.1.1.35). Catalysed by 3-hydroxyacyl-CoA dehydrogenase: EN73_08195.
3-Oxododecanoyl-CoA <=> (S)-3-Hydroxydodecanoyl-CoA. (S)-3-Hydroxydodecanoyl-CoA + NAD+ <=> 3-Oxododecanoyl-CoA + NADH + H+ (R04741, EC 1.1.1.35). Catalysed by 3-hydroxyacyl-CoA dehydrogenase: EN73_08195.
3-Oxotetradecanoyl-CoA <=> (S)-3-Hydroxytetradecanoyl-CoA. (S)-3-Hydroxytetradecanoyl-CoA + NAD+ <=> 3-Oxotetradecanoyl-CoA + NADH (R04739, EC 1.1.1.35). Catalysed by 3-hydroxyacyl-CoA dehydrogenase: EN73_08195.
3-Oxopalmitoyl-CoA <=> (S)-3-Hydroxyhexadecanoyl-CoA. (S)-3-Hydroxyhexadecanoyl-CoA + NAD+ <=> 3-Oxopalmitoyl-CoA + NADH + H+ (R04737, EC 1.1.1.35). Catalysed by 3-hydroxyacyl-CoA dehydrogenase: EN73_08195.

This pathway is Fatty acid elongation - Streptococcus agalactiae NGBS572.
KEGG pathway sagg00062
Class: Metabolism > Lipid metabolism
